# Metabolic pathways - Aerosticca soli (part 4 of 8)
KEGG pathway rbd01100
Organism: Aerosticca soli (Prokaryotes > Bacteria > other Gammaproteobacteria > Aerosticca)
The steps and any description are KEGG's general ones. This genome's genes are matched to them by orthology.
Only part of this genome's gene assignments is listed here.

Tetrahydrofolate biosynthesis, GTP => THF (module M00126, partly present):
Step 10: From the product of step 8: 6-Hydroxymethyl-7,8-dihydropterin diphosphate <=> Dihydropteroate. 6-Hydroxymethyl-7,8-dihydropterin diphosphate + 4-Aminobenzoate <=> Diphosphate + Dihydropteroate (R03067, EC 2.5.1.15). Catalysed by dihydropteroate synthase: ALSL_1822.
Step 11: Dihydropteroate <=> Dihydrofolate. ATP + Dihydropteroate + L-Glutamate <=> ADP + Orthophosphate + Dihydrofolate (R02237, EC 6.3.2.12, 6.3.2.17). Catalysed by dihydrofolate synthase / folylpolyglutamate synthase: ALSL_1322.
Step 12: Dihydrofolate <=> Tetrahydrofolate. Tetrahydrofolate + NAD+ <=> Dihydrofolate + NADH + H+ (R00936, EC 1.5.1.3). Catalysed by dihydrofolate reductase: ALSL_2150. Alternatively: Tetrahydrofolate + NADP+ <=> Dihydrofolate + NADPH + H+ (R00939, EC 1.5.1.3). Catalysed by dihydrofolate reductase: ALSL_2150.

Methionine salvage pathway (module M00034, partly present):
Step 1: L-Methionine <=> S-Adenosyl-L-methionine. Orthophosphate + Diphosphate + S-Adenosyl-L-methionine <=> ATP + L-Methionine + H2O (R00177, EC 2.5.1.6). Catalysed by S-adenosylmethionine synthetase: ALSL_0821.
Step 2: S-Adenosyl-L-methionine <=> S-Adenosylmethioninamine. S-Adenosyl-L-methionine + H+ <=> S-Adenosylmethioninamine + CO2 (R00178, EC 4.1.1.50). Catalysed by S-adenosylmethionine decarboxylase: ALSL_2287.
Step 3: S-Adenosylmethioninamine <=> 5'-Methylthioadenosine. S-Adenosylmethioninamine + Putrescine <=> 5'-Methylthioadenosine + Spermidine (R01920, EC 2.5.1.16). Catalysed by spermidine synthase: ALSL_0059.
Step 4: 5'-Methylthioadenosine <=> 5-Methylthio-D-ribose. Reaction R01401.
Step 5: 5-Methylthio-D-ribose <=> S-Methyl-5-thio-D-ribose 1-phosphate. Reaction R04143.
Step 6: S-Methyl-5-thio-D-ribose 1-phosphate <=> S-Methyl-5-thio-D-ribulose 1-phosphate (R04420, EC 5.3.1.23). Catalysed by methylthioribose-1-phosphate isomerase: ALSL_0618.
Step 7: S-Methyl-5-thio-D-ribulose 1-phosphate <=> 2,3-Diketo-5-methylthiopentyl-1-phosphate. S-Methyl-5-thio-D-ribulose 1-phosphate <=> 2,3-Diketo-5-methylthiopentyl-1-phosphate + H2O (R07392, EC 4.2.1.109). Catalysed by methylthioribulose-1-phosphate dehydratase: ALSL_1886.
Step 8: 2,3-Diketo-5-methylthiopentyl-1-phosphate <=> 2-Hydroxy-3-keto-5-methylthiopentenyl-1-phosphate. Reaction R07393.
Step 9: 2-Hydroxy-3-keto-5-methylthiopentenyl-1-phosphate <=> 1,2-Dihydroxy-5-(methylthio)pent-1-en-3-one. 2-Hydroxy-3-keto-5-methylthiopentenyl-1-phosphate + H2O <=> 1,2-Dihydroxy-5-(methylthio)pent-1-en-3-one + Orthophosphate (R07394, EC 3.1.3.87). Catalysed by 2-hydroxy-3-keto-5-methylthiopentenyl-1-phosphate phosphatase: ALSL_1571.
* Alternative to steps 8-9: 2,3-Diketo-5-methylthiopentyl-1-phosphate <=> 1,2-Dihydroxy-5-(methylthio)pent-1-en-3-one. 2,3-Diketo-5-methylthiopentyl-1-phosphate + H2O <=> 1,2-Dihydroxy-5-(methylthio)pent-1-en-3-one + Orthophosphate (R07395, EC 3.1.3.77). Catalysed by enolase-phosphatase E1: ALSL_1888.
Step 10: 1,2-Dihydroxy-5-(methylthio)pent-1-en-3-one <=> 4-Methylthio-2-oxobutanoic acid. 1,2-Dihydroxy-5-(methylthio)pent-1-en-3-one + Oxygen <=> 4-Methylthio-2-oxobutanoic acid + Formate (R07364, EC 1.13.11.54). Catalysed by 1,2-dihydroxy-3-keto-5-methylthiopentene dioxygenase: ALSL_1887.
Step 11: 4-Methylthio-2-oxobutanoic acid <=> L-Methionine. 4-Methylthio-2-oxobutanoic acid + L-Glutamate <=> L-Methionine + 2-Oxoglutarate (R07396, EC 2.6.1.57). Catalysed by aromatic-amino-acid transaminase: ALSL_2345.

KDO2-lipid A biosynthesis, Raetz pathway, LpxL-LpxM type (module M00060, partly present):
Step 1: UDP-N-acetyl-alpha-D-glucosamine <=> UDP-3-O-(3-hydroxytetradecanoyl)-N-acetylglucosamine. (3R)-3-Hydroxytetradecanoyl-[acyl-carrier protein] + UDP-N-acetyl-alpha-D-glucosamine <=> Acyl-carrier protein + UDP-3-O-(3-hydroxytetradecanoyl)-N-acetylglucosamine (R04567, EC 2.3.1.129). Catalysed by UDP-N-acetylglucosamine acyltransferase: ALSL_1063.
Step 2: UDP-3-O-(3-hydroxytetradecanoyl)-N-acetylglucosamine <=> UDP-3-O-(3-hydroxytetradecanoyl)-D-glucosamine. UDP-3-O-(3-hydroxytetradecanoyl)-N-acetylglucosamine + H2O <=> UDP-3-O-(3-hydroxytetradecanoyl)-D-glucosamine + Acetate (R04587, EC 3.5.1.108). Catalysed by UDP-3-O-[3-hydroxymyristoyl] N-acetylglucosamine deacetylase: ALSL_2328.
Step 3: UDP-3-O-(3-hydroxytetradecanoyl)-D-glucosamine <=> UDP-2,3-bis(3-hydroxytetradecanoyl)glucosamine. UDP-3-O-(3-hydroxytetradecanoyl)-D-glucosamine + (3R)-3-Hydroxytetradecanoyl-[acyl-carrier protein] <=> UDP-2,3-bis(3-hydroxytetradecanoyl)glucosamine + Acyl-carrier protein (R04550, EC 2.3.1.191). Catalysed by UDP-3-O-[3-hydroxymyristoyl] glucosamine N-acyltransferase: ALSL_1065.
Step 4: UDP-2,3-bis(3-hydroxytetradecanoyl)glucosamine <=> Lipid X. UDP-2,3-bis(3-hydroxytetradecanoyl)glucosamine + H2O <=> UMP + Lipid X (R04549, EC 3.6.1.54). Catalysed by UDP-2,3-diacylglucosamine hydrolase: ALSL_1351.
Step 5: UDP-2,3-bis(3-hydroxytetradecanoyl)glucosamine + Lipid X <=> Lipid A disaccharide. UDP-2,3-bis(3-hydroxytetradecanoyl)glucosamine + Lipid X <=> UDP + Lipid A disaccharide (R04606, EC 2.4.1.182). Catalysed by lipid-A-disaccharide synthase: ALSL_1471.
Step 6: Lipid A disaccharide <=> 2,3,2'3'-Tetrakis(3-hydroxytetradecanoyl)-D-glucosaminyl-1,6-beta-D-glucosamine 1,4'-bisphosphate. ATP + Lipid A disaccharide <=> ADP + 2,3,2'3'-Tetrakis(3-hydroxytetradecanoyl)-D-glucosaminyl-1,6-beta-D-glucosamine 1,4'-bisphosphate (R04657, EC 2.7.1.130). Catalysed by tetraacyldisaccharide 4'-kinase: ALSL_1899.
Step 7: 2,3,2'3'-Tetrakis(3-hydroxytetradecanoyl)-D-glucosaminyl-1,6-beta-D-glucosamine 1,4'-bisphosphate <=> 3-Deoxy-D-manno-octulosonyl-lipid IV(A). 2,3,2'3'-Tetrakis(3-hydroxytetradecanoyl)-D-glucosaminyl-1,6-beta-D-glucosamine 1,4'-bisphosphate + CMP-3-deoxy-D-manno-octulosonate <=> 3-Deoxy-D-manno-octulosonyl-lipid IV(A) + CMP (R04658, EC 2.4.99.12). Catalysed by 3-deoxy-D-manno-octulosonic-acid transferase: ALSL_2116.
Step 8: 3-Deoxy-D-manno-octulosonyl-lipid IV(A) <=> KDO2-lipid IVA. 3-Deoxy-D-manno-octulosonyl-lipid IV(A) + CMP-3-deoxy-D-manno-octulosonate <=> KDO2-lipid IVA + CMP (R05074, EC 2.4.99.13). Catalysed by 3-deoxy-D-manno-octulosonic-acid transferase: ALSL_2116.
Step 9: KDO2-lipid IVA <=> Lauroyl-KDO2-lipid IV(A). Dodecanoyl-[acyl-carrier protein] + KDO2-lipid IVA <=> Lauroyl-KDO2-lipid IV(A) + Acyl-carrier protein (R05146, EC 2.3.1.241). Catalysed by Kdo2-lipid IVA lauroyltransferase/acyltransferase: ALSL_0159, ALSL_2223, ALSL_2519.
Step 10: Lauroyl-KDO2-lipid IV(A) <=> KDO2-lipid A. Reaction R05075.

Reductive citrate cycle (Arnon-Buchanan cycle) (module M00173, partly present):
Step 1: Acetyl-CoA <=> Pyruvate. Reaction R01196 or R10866.
Step 2: Pyruvate <=> Phosphoenolpyruvate. ATP + Pyruvate + H2O <=> AMP + Phosphoenolpyruvate + Orthophosphate (R00199, EC 2.7.9.2). Catalysed by pyruvate, water dikinase: ALSL_1965.
Step 3: Phosphoenolpyruvate <=> Oxaloacetate. Orthophosphate + Oxaloacetate <=> H2O + Phosphoenolpyruvate + CO2 (R00345, EC 4.1.1.31). Catalysed by phosphoenolpyruvate carboxylase: ALSL_0683.
Step 4: Oxaloacetate <=> (S)-Malate. Reaction R00342 (ALSL_1627), as in step 10 of module M00009.
Step 5: (S)-Malate <=> Fumarate. Reaction R01082 (ALSL_0760, ALSL_0642), as in step 9 of module M00009.
Step 6: Fumarate <=> Succinate. Reaction R02164 (ALSL_1909, ALSL_1908, ALSL_1911, ALSL_1910), as in step 8 of module M00009.
Step 7: Succinate <=> Succinyl-CoA. Reaction R00405 (ALSL_2304, ALSL_2305), as in step 7 of module M00009.
Step 8: Succinyl-CoA <=> 2-Oxoglutarate. Reaction R01197.
Step 9: 2-Oxoglutarate <=> Isocitrate. Reaction R00267 (ALSL_0127), as in step 3 of module M00009.
Step 10: Isocitrate <=> cis-Aconitate. Reaction R01900 (ALSL_2170), as in step 2 of module M00009.
Step 11: cis-Aconitate <=> Citrate. Reaction R01325 (ALSL_2170), as in step 2 of module M00009.
Step 12: Citrate <=> (3S)-Citryl-CoA. Reaction R01322.
Step 13: (3S)-Citryl-CoA <=> Oxaloacetate + Acetyl-CoA. Reaction R00354.

Deoxyribonucleotide biosynthesis, ADP/GDP/CDP/UDP => dATP/dGTP/dCTP/dUTP (module M00053, partly present):
Step 1: ADP <=> dADP. dADP + Thioredoxin disulfide + H2O <=> Thioredoxin + ADP (R02017, EC 1.17.4.1). Catalysed by ribonucleoside-diphosphate reductase alpha chain: ALSL_2216.
Step 2: dADP <=> dATP. ATP + dADP <=> ADP + dATP (R01137, EC 2.7.4.6). Catalysed by nucleoside-diphosphate kinase: ALSL_1530.
Step 3: New starting compound: GDP <=> dGDP. dGDP + Thioredoxin disulfide + H2O <=> GDP + Thioredoxin (R02019, EC 1.17.4.1). Catalysed by ribonucleoside-diphosphate reductase alpha chain: ALSL_2216.
Step 4: dGDP <=> dGTP. ATP + dGDP <=> ADP + dGTP (R01857, EC 2.7.4.6). Catalysed by nucleoside-diphosphate kinase: ALSL_1530.
Step 5: New starting compound: CDP <=> dCDP. dCDP + Thioredoxin disulfide + H2O <=> Thioredoxin + CDP (R02024, EC 1.17.4.1). Catalysed by ribonucleoside-diphosphate reductase alpha chain: ALSL_2216.
Step 6: dCDP <=> dCTP. ATP + dCDP <=> ADP + dCTP (R02326, EC 2.7.4.6). Catalysed by nucleoside-diphosphate kinase: ALSL_1530.
Step 7: New starting compound: UDP <=> dUDP. dUDP + Thioredoxin disulfide + H2O <=> Thioredoxin + UDP (R02018, EC 1.17.4.1). Catalysed by ribonucleoside-diphosphate reductase alpha chain: ALSL_2216.
Step 8: dUDP <=> dUTP. ATP + dUDP <=> ADP + dUTP (R02331, EC 2.7.4.6). Catalysed by nucleoside-diphosphate kinase: ALSL_1530.

Methionine biosynthesis, aspartate => homoserine => methionine (module M00017, partly present):
Step 1: L-Aspartate <=> 4-Phospho-L-aspartate. Reaction R00480 (ALSL_0761), as in step 1 of module M00016.
Step 2: 4-Phospho-L-aspartate <=> L-Aspartate 4-semialdehyde. Reaction R02291 (ALSL_1015), as in step 2 of module M00016.
Step 3: L-Aspartate 4-semialdehyde <=> L-Homoserine. Reaction R01773 (ALSL_0250, ALSL_0337), as in step 3 of module M00018. Alternatively: Reaction R01775 (ALSL_0250, ALSL_0337), as in step 3 of module M00018.
Step 4: L-Homoserine <=> O-Succinyl-L-homoserine. Succinyl-CoA + L-Homoserine <=> CoA + O-Succinyl-L-homoserine (R01777, EC 2.3.1.46). Catalysed by homoserine O-acetyltransferase/O-succinyltransferase: ALSL_0248, ALSL_1932.
Step 5: O-Succinyl-L-homoserine <=> L-Cystathionine. O-Succinyl-L-homoserine + L-Cysteine <=> L-Cystathionine + Succinate (R03260, EC 2.5.1.48). Catalysed by cystathionine gamma-synthase: ALSL_0249.
Step 6: From the product of step 3: L-Homoserine <=> O-Phospho-L-homoserine. Reaction R01771 (ALSL_0336), as in step 4 of module M00018.
Step 7: O-Phospho-L-homoserine <=> L-Cystathionine. Reaction R13363.
Step 8: L-Cystathionine <=> L-Homocysteine. Reaction R01286.
Step 9: L-Homocysteine <=> L-Methionine. 5-Methyltetrahydrofolate + L-Homocysteine <=> Tetrahydrofolate + L-Methionine (R00946, EC 2.1.1.13). Catalysed by 5-methyltetrahydrofolate--homocysteine methyltransferase: ALSL_1773, ALSL_1774.

C5 isoprenoid biosynthesis, non-mevalonate pathway (module M00096, partly present):
Step 1: D-Glyceraldehyde 3-phosphate + Pyruvate <=> 1-Deoxy-D-xylulose 5-phosphate. Pyruvate + D-Glyceraldehyde 3-phosphate <=> 1-Deoxy-D-xylulose 5-phosphate + CO2 (R05636, EC 2.2.1.7). Catalysed by 1-deoxy-D-xylulose-5-phosphate synthase: ALSL_0781.
Step 2: 1-Deoxy-D-xylulose 5-phosphate <=> 2-C-Methyl-D-erythritol 4-phosphate. 2-C-Methyl-D-erythritol 4-phosphate + NADP+ <=> 1-Deoxy-D-xylulose 5-phosphate + NADPH + H+ (R05688, EC 1.1.1.267). Catalysed by 1-deoxy-D-xylulose-5-phosphate reductoisomerase: ALSL_1068.
Step 3: 2-C-Methyl-D-erythritol 4-phosphate <=> 4-(Cytidine 5'-diphospho)-2-C-methyl-D-erythritol. 2-C-Methyl-D-erythritol 4-phosphate + CTP <=> 4-(Cytidine 5'-diphospho)-2-C-methyl-D-erythritol + Diphosphate (R05633, EC 2.7.7.60). Catalysed by 2-C-methyl-D-erythritol 4-phosphate cytidylyltransferase: ALSL_1872.
Step 4: 4-(Cytidine 5'-diphospho)-2-C-methyl-D-erythritol <=> 2-Phospho-4-(cytidine 5'-diphospho)-2-C-methyl-D-erythritol. 4-(Cytidine 5'-diphospho)-2-C-methyl-D-erythritol + ATP <=> 2-Phospho-4-(cytidine 5'-diphospho)-2-C-methyl-D-erythritol + ADP (R05634, EC 2.7.1.148). Catalysed by 4-diphosphocytidyl-2-C-methyl-D-erythritol kinase: ALSL_0934.
Step 5: 2-Phospho-4-(cytidine 5'-diphospho)-2-C-methyl-D-erythritol <=> 2-C-Methyl-D-erythritol 2,4-cyclodiphosphate. 2-Phospho-4-(cytidine 5'-diphospho)-2-C-methyl-D-erythritol <=> 2-C-Methyl-D-erythritol 2,4-cyclodiphosphate + CMP (R05637, EC 4.6.1.12). Catalysed by 2-C-methyl-D-erythritol 2,4-cyclodiphosphate synthase: ALSL_1871.
Step 6: 2-C-Methyl-D-erythritol 2,4-cyclodiphosphate <=> 1-Hydroxy-2-methyl-2-butenyl 4-diphosphate. 2-C-Methyl-D-erythritol 2,4-cyclodiphosphate + 2 Reduced ferredoxin <=> 1-Hydroxy-2-methyl-2-butenyl 4-diphosphate + H2O + 2 Oxidized ferredoxin (R08689, EC 1.17.7.1). Catalysed by (E)-4-hydroxy-3-methylbut-2-enyl-diphosphate synthase: ALSL_1678. Alternatively: 1-Hydroxy-2-methyl-2-butenyl 4-diphosphate + H2O + Oxidized flavodoxin <=> 2-C-Methyl-D-erythritol 2,4-cyclodiphosphate + Reduced flavodoxin (R10859, EC 1.17.7.3). Catalysed by (E)-4-hydroxy-3-methylbut-2-enyl-diphosphate synthase: ALSL_1678.
Step 7: 1-Hydroxy-2-methyl-2-butenyl 4-diphosphate <=> Isopentenyl diphosphate. 1-Hydroxy-2-methyl-2-butenyl 4-diphosphate + 2 Reduced ferredoxin + 2 H+ <=> Isopentenyl diphosphate + 2 Oxidized ferredoxin + H2O (R05884, EC 1.17.7.4). Catalysed by 4-hydroxy-3-methylbut-2-en-1-yl diphosphate reductase: ALSL_1765.
Step 8: Isopentenyl diphosphate <=> Dimethylallyl diphosphate. Reaction R01123.

Pimeloyl-ACP biosynthesis, BioC-BioH pathway, malonyl-ACP => pimeloyl-ACP (module M00572, partly present):
Step 1: Malonyl-[acyl-carrier protein] <=> Malonyl-[acp] methyl ester. S-Adenosyl-L-methionine + Malonyl-[acyl-carrier protein] <=> S-Adenosyl-L-homocysteine + Malonyl-[acp] methyl ester (R09543, EC 2.1.1.197). Catalysed by malonyl-CoA O-methyltransferase: ALSL_0315.
Step 2: Malonyl-[acp] methyl ester <=> 3-Ketoglutaryl-[acp] methyl ester. Malonyl-[acp] methyl ester + Malonyl-[acyl-carrier protein] <=> 3-Ketoglutaryl-[acp] methyl ester + CO2 + Acyl-carrier protein (R10115, EC 2.3.1.179, 2.3.1.41). Catalysed by 3-oxoacyl-[acyl-carrier-protein] synthase I: ALSL_2137; 3-oxoacyl-[acyl-carrier-protein] synthase II: ALSL_1579.
Step 3: 3-Ketoglutaryl-[acp] methyl ester <=> 3-Hydroxyglutaryl-[acp] methyl ester. 3-Ketoglutaryl-[acp] methyl ester + NADPH + H+ <=> 3-Hydroxyglutaryl-[acp] methyl ester + NADP+ (R10116, EC 1.1.1.100). Catalysed by 3-oxoacyl-[acyl-carrier protein] reductase: ALSL_1384, ALSL_1581.
Step 4: 3-Hydroxyglutaryl-[acp] methyl ester <=> Enoylglutaryl-[acp] methyl ester. 3-Hydroxyglutaryl-[acp] methyl ester <=> Enoylglutaryl-[acp] methyl ester + H2O (R10117, EC 4.2.1.59). Catalysed by 3-hydroxyacyl-[acyl-carrier-protein] dehydratase: ALSL_1064.
Step 5: Enoylglutaryl-[acp] methyl ester <=> Glutaryl-[acp] methyl ester. Reaction R10118.
Step 6: Glutaryl-[acp] methyl ester <=> 3-Ketopimeloyl-[acp] methyl ester. Glutaryl-[acp] methyl ester + Malonyl-[acyl-carrier protein] <=> 3-Ketopimeloyl-[acp] methyl ester + CO2 + Acyl-carrier protein (R10119, EC 2.3.1.179, 2.3.1.41). Catalysed by 3-oxoacyl-[acyl-carrier-protein] synthase I: ALSL_2137; 3-oxoacyl-[acyl-carrier-protein] synthase II: ALSL_1579.
Step 7: 3-Ketopimeloyl-[acp] methyl ester <=> 3-Hydroxypimeloyl-[acp] methyl ester. 3-Ketopimeloyl-[acp] methyl ester + NADPH + H+ <=> 3-Hydroxypimeloyl-[acp] methyl ester + NADP+ (R10120, EC 1.1.1.100). Catalysed by 3-oxoacyl-[acyl-carrier protein] reductase: ALSL_1384, ALSL_1581.
Step 8: 3-Hydroxypimeloyl-[acp] methyl ester <=> Enoylpimeloyl-[acp] methyl ester. 3-Hydroxypimeloyl-[acp] methyl ester <=> Enoylpimeloyl-[acp] methyl ester + H2O (R10121, EC 4.2.1.59). Catalysed by 3-hydroxyacyl-[acyl-carrier-protein] dehydratase: ALSL_1064.
Step 9: Enoylpimeloyl-[acp] methyl ester <=> Pimeloyl-[acyl-carrier protein] methyl ester. Reaction R10122.
Step 10: Pimeloyl-[acyl-carrier protein] methyl ester <=> Pimeloyl-[acyl-carrier protein]. Pimeloyl-[acyl-carrier protein] methyl ester + H2O <=> Pimeloyl-[acyl-carrier protein] + Methanol (R09725, EC 3.1.1.85). Catalysed by pimeloyl-[acyl-carrier protein] methyl ester esterase: ALSL_0316.

Ubiquinone biosynthesis, prokaryotes, chorismate (+ polyprenyl-PP) => ubiquinol (module M00117, partly present):
Step 1: Chorismate <=> 4-Hydroxybenzoate. Reaction R01302.
Step 2: 4-Hydroxybenzoate + all-trans-Polyprenyl diphosphate <=> 4-Hydroxy-3-polyprenylbenzoate. all-trans-Polyprenyl diphosphate + 4-Hydroxybenzoate <=> 4-Hydroxy-3-polyprenylbenzoate + Diphosphate (R05000, EC 2.5.1.39). Catalysed by 4-hydroxybenzoate polyprenyltransferase: ALSL_0320.
Step 3: 4-Hydroxy-3-polyprenylbenzoate <=> 2-Polyprenylphenol. Reaction R04985.
Step 4: 2-Polyprenylphenol <=> 2-Polyprenyl-6-hydroxyphenol. 2-Polyprenylphenol + NADPH + H+ + Oxygen <=> 2-Polyprenyl-6-hydroxyphenol + NADP+ + H2O (R08768, EC 1.14.13.240). Catalysed by 2-polyprenylphenol 6-hydroxylase: ALSL_2315.
Step 5: 2-Polyprenyl-6-hydroxyphenol <=> 2-Polyprenyl-6-methoxyphenol. 2-Polyprenyl-6-hydroxyphenol + S-Adenosyl-L-methionine <=> 2-Polyprenyl-6-methoxyphenol + S-Adenosyl-L-homocysteine (R08769, EC 2.1.1.222). Catalysed by 2-polyprenyl-6-hydroxyphenyl methylase / 3-demethylubiquinone-9 3-methyltransferase: ALSL_1763.
Step 6: 2-Polyprenyl-6-methoxyphenol <=> 2-Methoxy-6-all-trans-polyprenyl-1,4-benzoquinol. 2-Polyprenyl-6-methoxyphenol + Oxygen <=> 2-Methoxy-6-all-trans-polyprenyl-1,4-benzoquinol + H2O (R12658, EC 1.14.13.-). Catalysed by 2-octaprenyl-6-methoxyphenol hydroxylase: ALSL_2316.
Step 7: 2-Methoxy-6-all-trans-polyprenyl-1,4-benzoquinol <=> 5-Methoxy-2-methyl-3-(all-trans-polyprenyl)benzene-1,4-diol. S-Adenosyl-L-methionine + 2-Methoxy-6-all-trans-polyprenyl-1,4-benzoquinol <=> S-Adenosyl-L-homocysteine + 5-Methoxy-2-methyl-3-(all-trans-polyprenyl)benzene-1,4-diol (R09737, EC 2.1.1.201). Catalysed by demethylmenaquinone methyltransferase / 2-methoxy-6-polyprenyl-1,4-benzoquinol methylase: ALSL_2556.
Step 8: 5-Methoxy-2-methyl-3-(all-trans-polyprenyl)benzene-1,4-diol <=> 3-Demethylubiquinol. 5-Methoxy-2-methyl-3-(all-trans-polyprenyl)benzene-1,4-diol + Reduced acceptor + Oxygen <=> 3-Demethylubiquinol + Acceptor + H2O (R12067, EC 1.14.99.60). Catalysed by 3-demethoxyubiquinol 3-hydroxylase: ALSL_2286.
Step 9: 3-Demethylubiquinol <=> Ubiquinol. S-Adenosyl-L-methionine + 3-Demethylubiquinol <=> S-Adenosyl-L-homocysteine + Ubiquinol (R12657, EC 2.1.1.64). Catalysed by 2-polyprenyl-6-hydroxyphenyl methylase / 3-demethylubiquinone-9 3-methyltransferase: ALSL_1763.

NAD biosynthesis, tryptophan => quinolinate => NAD (module M00912, partly present):
Step 1: L-Tryptophan <=> L-Formylkynurenine. L-Tryptophan + Oxygen <=> L-Formylkynurenine (R00678, EC 1.13.11.11). Catalysed by tryptophan 2,3-dioxygenase: ALSL_0693.
Step 2: L-Formylkynurenine <=> L-Kynurenine. Reaction R01959.
Step 3: L-Kynurenine <=> 3-Hydroxy-L-kynurenine. L-Kynurenine + Oxygen + NADPH + H+ <=> 3-Hydroxy-L-kynurenine + NADP+ + H2O (R01960, EC 1.14.13.9). Catalysed by kynurenine 3-monooxygenase: ALSL_1919.
Step 4: 3-Hydroxy-L-kynurenine <=> 3-Hydroxyanthranilate. 3-Hydroxy-L-kynurenine + H2O <=> 3-Hydroxyanthranilate + L-Alanine (R02668, EC 3.7.1.3). Catalysed by kynureninase: ALSL_1207.
Step 5: 3-Hydroxyanthranilate <=> 2-Amino-3-carboxymuconate semialdehyde. 3-Hydroxyanthranilate + Oxygen <=> 2-Amino-3-carboxymuconate semialdehyde (R02665, EC 1.13.11.6). Catalysed by 3-hydroxyanthranilate 3,4-dioxygenase: ALSL_1880.
Step 6: 2-Amino-3-carboxymuconate semialdehyde <=> Quinolinate. Quinolinate + H2O <=> 2-Amino-3-carboxymuconate semialdehyde (R04293). Non-enzymatic.
Step 7: Quinolinate <=> Nicotinate D-ribonucleotide. Nicotinate D-ribonucleotide + Diphosphate + CO2 <=> Quinolinate + 5-Phospho-alpha-D-ribose 1-diphosphate (R03348, EC 2.4.2.19). Catalysed by nicotinate-nucleotide pyrophosphorylase (carboxylating): ALSL_1421.
Step 8: Nicotinate D-ribonucleotide <=> Deamino-NAD+. ATP + Nicotinate D-ribonucleotide <=> Diphosphate + Deamino-NAD+ (R03005, EC 2.7.7.18). Catalysed by nicotinate-nucleotide adenylyltransferase: ALSL_2187.
Step 9: Deamino-NAD+ <=> NAD+. ATP + Deamino-NAD+ + L-Glutamine + H2O <=> AMP + Diphosphate + NAD+ + L-Glutamate (R00257, EC 6.3.5.1). Catalysed by NAD+ synthase (glutamine-hydrolysing): ALSL_2302.

De novo pyrimidine biosynthesis, glutamine (+ PRPP) => UMP (module M00051, partly present):
Step 1: L-Glutamine <=> Carbamoyl phosphate. 2 ATP + L-Glutamine + HCO3- + H2O <=> 2 ADP + Orthophosphate + L-Glutamate + Carbamoyl phosphate (R00575, EC 6.3.5.5). Catalysed by carbamoyl-phosphate synthase large subunit: ALSL_1148; carbamoyl-phosphate synthase small subunit: ALSL_1147.
Step 2: Carbamoyl phosphate <=> N-Carbamoyl-L-aspartate. Carbamoyl phosphate + L-Aspartate <=> Orthophosphate + N-Carbamoyl-L-aspartate (R01397, EC 2.1.3.2). Catalysed by aspartate carbamoyltransferase catalytic subunit: ALSL_1452.
Step 3: N-Carbamoyl-L-aspartate <=> (S)-Dihydroorotate. (S)-Dihydroorotate + H2O <=> N-Carbamoyl-L-aspartate (R01993, EC 3.5.2.3). Catalysed by dihydroorotase: ALSL_1758.
Step 4: (S)-Dihydroorotate <=> Orotate. (S)-Dihydroorotate + Quinone <=> Orotate + Hydroquinone (R01868, EC 1.3.5.2). Catalysed by dihydroorotate dehydrogenase: ALSL_1676.
Step 5: Orotate + 5-Phospho-alpha-D-ribose 1-diphosphate <=> Orotidine 5'-phosphate. Orotidine 5'-phosphate + Diphosphate <=> Orotate + 5-Phospho-alpha-D-ribose 1-diphosphate (R01870, EC 2.4.2.10). Catalysed by orotate phosphoribosyltransferase: ALSL_0072.
Step 6: Orotidine 5'-phosphate <=> UMP. Orotidine 5'-phosphate <=> UMP + CO2 (R00965, EC 4.1.1.23). Catalysed by orotidine-5'-phosphate decarboxylase: ALSL_0904.

Tryptophan metabolism, tryptophan => kynurenine => 2-aminomuconate (module M00038, partly present):
Step 1: L-Tryptophan <=> L-Formylkynurenine. Reaction R00678 (ALSL_0693), as in step 1 of module M00912.
Step 2: L-Formylkynurenine <=> L-Kynurenine. Reaction R01959.
Step 3: L-Kynurenine <=> 3-Hydroxy-L-kynurenine. Reaction R01960 (ALSL_1919), as in step 3 of module M00912.
Step 4: 3-Hydroxy-L-kynurenine <=> 3-Hydroxyanthranilate. Reaction R02668 (ALSL_1207), as in step 4 of module M00912.
Step 5: 3-Hydroxyanthranilate <=> 2-Amino-3-carboxymuconate semialdehyde. Reaction R02665 (ALSL_1880), as in step 5 of module M00912.
Step 6: 2-Amino-3-carboxymuconate semialdehyde <=> 2-Aminomuconate semialdehyde. 2-Amino-3-carboxymuconate semialdehyde <=> 2-Aminomuconate semialdehyde + CO2 (R04323, EC 4.1.1.45). Catalysed by aminocarboxymuconate-semialdehyde decarboxylase: ALSL_1091.
Step 7: 2-Aminomuconate semialdehyde <=> 2-Aminomuconate. 2-Aminomuconate semialdehyde + NAD+ + H2O <=> 2-Aminomuconate + H+ + NADH (R03889, EC 1.2.1.32). Catalysed by aminomuconate-semialdehyde/2-hydroxymuconate-6-semialdehyde dehydrogenase: ALSL_0880.

Pyrimidine deoxyribonucleotide biosynthesis, UDP => dTTP (module M00938, partly present):
Step 1: UDP <=> dUDP. Reaction R02018 (ALSL_2216), as in step 7 of module M00053.
Step 2: dUDP <=> dUTP. Reaction R02331 (ALSL_1530), as in step 8 of module M00053.
Step 3: dUTP <=> dUMP. dUTP + H2O <=> dUMP + Diphosphate (R02100, EC 3.6.1.23). Catalysed by dUTP diphosphatase: ALSL_0069.
Step 4: dUMP <=> dTMP. dUMP + 5,10-Methylenetetrahydrofolate <=> Dihydrofolate + dTMP (R02101, EC 2.1.1.45). Catalysed by thymidylate synthase: ALSL_2151.
Step 5: dTMP <=> dTDP. ATP + dTMP <=> ADP + dTDP (R02094, EC 2.7.4.9). Catalysed by dTMP kinase: ALSL_1575.
Step 6: dTDP <=> dTTP. ATP + dTDP <=> ADP + dTTP (R02093, EC 2.7.4.6). Catalysed by nucleoside-diphosphate kinase: ALSL_1530.

Thiamine biosynthesis, prokaryotes, AIR (+ DXP/tyrosine) => TMP/TPP (module M00127, partly present):
Step 1: Sulfur-carrier protein <=> Adenylyl-[sulfur-carrier protein]. Reaction R07459.
Step 2: Adenylyl-[sulfur-carrier protein] <=> Thiocarboxy-[sulfur-carrier protein]. Reaction R07461.
Step 3: New starting compound: L-Tyrosine <=> Iminoglycine. Reaction R10246.
Step 4: 1-Deoxy-D-xylulose 5-phosphate + Iminoglycine + Thiocarboxy-[sulfur-carrier protein] <=> 2-[(2R,5Z)-2-Carboxy-4-methylthiazol-5(2H)-ylidene]ethyl phosphate. 1-Deoxy-D-xylulose 5-phosphate + Iminoglycine + Thiocarboxy-[sulfur-carrier protein] <=> 2-[(2R,5Z)-2-Carboxy-4-methylthiazol-5(2H)-ylidene]ethyl phosphate + Sulfur-carrier protein + 2 H2O (R10247, EC 2.8.1.10). Catalysed by thiazole synthase: ALSL_0664.
Step 5: 2-[(2R,5Z)-2-Carboxy-4-methylthiazol-5(2H)-ylidene]ethyl phosphate <=> 2-(2-Carboxy-4-methylthiazol-5-yl)ethyl phosphate. Reaction R09977.
Step 6: New starting compound: Aminoimidazole ribotide <=> 4-Amino-2-methyl-5-(phosphooxymethyl)pyrimidine. Aminoimidazole ribotide + S-Adenosyl-L-methionine <=> 4-Amino-2-methyl-5-(phosphooxymethyl)pyrimidine + 5'-Deoxyadenosine + L-Methionine + Formate + CO (R03472, EC 4.1.99.17). Catalysed by phosphomethylpyrimidine synthase: ALSL_2111.
Step 7: 4-Amino-2-methyl-5-(phosphooxymethyl)pyrimidine <=> 4-Amino-5-hydroxymethyl-2-methylpyrimidine diphosphate. ATP + 4-Amino-2-methyl-5-(phosphooxymethyl)pyrimidine <=> ADP + 4-Amino-5-hydroxymethyl-2-methylpyrimidine diphosphate (R04509, EC 2.7.4.7). Catalysed by hydroxymethylpyrimidine/phosphomethylpyrimidine kinase: ALSL_1362.
Step 8: 4-Amino-5-hydroxymethyl-2-methylpyrimidine diphosphate + 2-(2-Carboxy-4-methylthiazol-5-yl)ethyl phosphate <=> Thiamin monophosphate. 4-Amino-5-hydroxymethyl-2-methylpyrimidine diphosphate + 2-(2-Carboxy-4-methylthiazol-5-yl)ethyl phosphate <=> Thiamin monophosphate + Diphosphate + CO2 (R10712, EC 2.5.1.3). Catalysed by thiamine-phosphate pyrophosphorylase: ALSL_2094.
Step 9: Thiamin monophosphate <=> Thiamin diphosphate. ATP + Thiamin monophosphate <=> ADP + Thiamin diphosphate (R00617, EC 2.7.4.16). Catalysed by thiamine-monophosphate kinase: ALSL_1296.

Pyridoxal phosphate biosynthesis, erythrose-4P => pyridoxal-P (module M00124, partly present):
Step 1: D-Erythrose 4-phosphate <=> 4-Phospho-D-erythronate. Reaction R01825.
Step 2: 4-Phospho-D-erythronate <=> 2-Oxo-3-hydroxy-4-phosphobutanoate. Reaction R04210.
Step 3: 2-Oxo-3-hydroxy-4-phosphobutanoate <=> O-Phospho-4-hydroxy-L-threonine. O-Phospho-4-hydroxy-L-threonine + 2-Oxoglutarate <=> 2-Oxo-3-hydroxy-4-phosphobutanoate + L-Glutamate (R05085, EC 2.6.1.52). Catalysed by phosphoserine aminotransferase: ALSL_0448.
Step 4: O-Phospho-4-hydroxy-L-threonine <=> 2-Amino-3-oxo-4-phosphonooxybutyrate. O-Phospho-4-hydroxy-L-threonine + NAD+ <=> 2-Amino-3-oxo-4-phosphonooxybutyrate + NADH + H+ (R05681, EC 1.1.1.262). Catalysed by 4-hydroxythreonine-4-phosphate dehydrogenase: ALSL_2322.
Step 5: 2-Amino-3-oxo-4-phosphonooxybutyrate <=> 3-Amino-2-oxopropyl phosphate. 2-Amino-3-oxo-4-phosphonooxybutyrate <=> 3-Amino-2-oxopropyl phosphate + CO2 (R07406, EC 1.1.1.262). Catalysed by 4-hydroxythreonine-4-phosphate dehydrogenase: ALSL_2322.
Step 6: 3-Amino-2-oxopropyl phosphate <=> Pyridoxine phosphate. 3-Amino-2-oxopropyl phosphate + 1-Deoxy-D-xylulose 5-phosphate <=> Pyridoxine phosphate + Orthophosphate + 2 H2O (R05838, EC 2.6.99.2). Catalysed by pyridoxine 5-phosphate synthase: ALSL_0010.
Step 7: Pyridoxine phosphate <=> Pyridoxal phosphate. Pyridoxine phosphate + Oxygen <=> Hydrogen peroxide + Pyridoxal phosphate (R00278, EC 1.4.3.5). Catalysed by pyridoxamine 5'-phosphate oxidase: ALSL_1466.

Pantothenate biosynthesis, valine/L-aspartate => pantothenate (module M00119, partly present):
Step 1: L-Valine <=> 3-Methyl-2-oxobutanoic acid. Reaction R01214 (ALSL_0333), as in step 5 of module M00019.
